Biosynthesis of secondary metabolites - Nocardia yamanashiensis (part 3 of 3)
KEGG pathway nya01110
Organism: Nocardia yamanashiensis (Prokaryotes > Bacteria > Actinomycetota > Nocardia)
The steps and any description are KEGG's general ones. This genome's genes are matched to them by orthology.

## Further reactions
* Phosphatidylserine <=> Phosphatidylethanolamine. Phosphatidylserine <=> Phosphatidylethanolamine + CO2 (R02055, EC 4.1.1.65). Catalysed by phosphatidylserine decarboxylase: LTV02_33710.
* Phosphatidate <=> CDP-diacylglycerol. CTP + Phosphatidate <=> Diphosphate + CDP-diacylglycerol (R01799, EC 2.7.7.41). Catalysed by phosphatidate cytidylyltransferase: LTV02_01620.
* Phosphatidate <=> 1-Acyl-sn-glycerol 3-phosphate. Phosphatidate + CoA <=> 1-Acyl-sn-glycerol 3-phosphate + Acyl-CoA (R02241, EC 2.3.1.51). Catalysed by 1-acyl-sn-glycerol-3-phosphate acyltransferase: LTV02_08850, LTV02_22575, LTV02_34380.
* Phosphatidylcholine <=> 1,2-Diacyl-sn-glycerol. Phosphatidylcholine + H2O <=> 1,2-Diacyl-sn-glycerol + Choline phosphate (R01312, EC 3.1.4.3). Catalysed by phospholipase C: LTV02_11545, LTV02_35410.
* 1,2-Diacyl-sn-glycerol <=> Phosphatidate. ATP + 1,2-Diacyl-sn-glycerol <=> ADP + Phosphatidate (R02240, EC 2.7.1.107). Catalysed by diacylglycerol kinase (ATP): LTV02_38350.
* Links Triacylglycerol and 1,2-Diacyl-sn-glycerol. Triacylglycerol + CoA <=> 1,2-Diacyl-sn-glycerol + Acyl-CoA (R02251, EC 2.3.1.20). Catalysed by wax synthase / diacylglycerol O-acyltransferase: LTV02_14560, LTV02_20535, LTV02_27715; diacylglycerol O-acyltransferase / trehalose O-mycolyltransferase / mycolyltransferase Ag85: LTV02_23540, LTV02_27470, LTV02_30795, LTV02_30805, LTV02_30810, LTV02_30830, LTV02_30835, LTV02_30840, LTV02_32165, LTV02_33595.
* Phosphatidylethanolamine <=> 1,2-Diacyl-sn-glycerol. Phosphatidylethanolamine + H2O <=> 1,2-Diacyl-sn-glycerol + Ethanolamine phosphate (R02052, EC 3.1.4.3). Catalysed by phospholipase C: LTV02_11545, LTV02_35410.
* ADP <=> ATP. ATP + NDP <=> ADP + Nucleoside triphosphate (R00331, EC 2.7.4.6). Catalysed by nucleoside-diphosphate kinase: ndk (LTV02_38380).
* L-Glutamate 5-semialdehyde <=> L-Glutamyl 5-phosphate. L-Glutamate 5-semialdehyde + Orthophosphate + NADP+ <=> L-Glutamyl 5-phosphate + NADPH + H+ (R03313, EC 1.2.1.41). Catalysed by glutamate-5-semialdehyde dehydrogenase: LTV02_38760.
* N-Acetyl-L-glutamate 5-semialdehyde <=> N-Acetyl-L-glutamate 5-phosphate. N-Acetyl-L-glutamate 5-semialdehyde + Orthophosphate + NADP+ <=> N-Acetyl-L-glutamate 5-phosphate + NADPH + H+ (R03443, EC 1.2.1.38). Catalysed by N-acetyl-gamma-glutamyl-phosphate reductase: argC (LTV02_35700).
* L-Ornithine <=> Putrescine. L-Ornithine <=> Putrescine + CO2 (R00670, EC 4.1.1.17). Catalysed by ornithine decarboxylase: LTV02_03590.
* N-Methylputrescine <=> 1-Methylpyrrolinium. N-Methylputrescine + Oxygen + H+ <=> 1-Methylpyrrolinium + Hydrogen peroxide + Ammonia (R04027, EC 1.4.3.21). Catalysed by primary-amine oxidase: LTV02_08655.
* S-Adenosylmethioninamine + Putrescine <=> Spermidine. S-Adenosylmethioninamine + Putrescine <=> 5'-Methylthioadenosine + Spermidine (R01920, EC 2.5.1.16). Catalysed by spermidine synthase: speD (LTV02_03585).
* sn-Glycerol 3-phosphate <=> Glycerone phosphate. sn-Glycerol 3-phosphate + NAD+ <=> Glycerone phosphate + NADH + H+ (R00842, EC 1.1.1.94). Catalysed by glycerol-3-phosphate dehydrogenase (NAD(P)+): LTV02_00990.
* sn-Glycerol 3-phosphate <=> Glycerone phosphate. sn-Glycerol 3-phosphate + NADP+ <=> Glycerone phosphate + NADPH + H+ (R00844, EC 1.1.1.94). Catalysed by glycerol-3-phosphate dehydrogenase (NAD(P)+): LTV02_00990.
* sn-Glycerol 3-phosphate <=> Glycerone phosphate. sn-Glycerol 3-phosphate + FAD <=> Glycerone phosphate + FADH2 (R00848, EC 1.1.5.3). Catalysed by glycerol-3-phosphate dehydrogenase: glpD (LTV02_25915), glpD (LTV02_36485), LTV02_38335.
* sn-Glycerol 3-phosphate <=> 1-Acyl-sn-glycerol 3-phosphate. sn-Glycerol 3-phosphate + Acyl-CoA <=> 1-Acyl-sn-glycerol 3-phosphate + CoA (R00851, EC 2.3.1.15). Catalysed by glycerol-3-phosphate O-acyltransferase: LTV02_28125.
* D-Ribulose 5-phosphate <=> D-Xylulose 5-phosphate (R01529, EC 5.1.3.1). Catalysed by ribulose-phosphate 3-epimerase: rpe (LTV02_06855).
* 2-Polyprenyl-6-methoxy-1,4-benzoquinone <=> 2-Polyprenyl-3-methyl-6-methoxy-1,4-benzoquinone. 2-Polyprenyl-6-methoxy-1,4-benzoquinone + S-Adenosyl-L-methionine <=> 2-Polyprenyl-3-methyl-6-methoxy-1,4-benzoquinone + S-Adenosyl-L-homocysteine (R08774). Catalysed by demethylmenaquinone methyltransferase / 2-methoxy-6-polyprenyl-1,4-benzoquinol methylase: LTV02_24380.
* D-Fructose 6-phosphate <=> D-Fructose 1,6-bisphosphate. ATP + D-Fructose 6-phosphate <=> ADP + D-Fructose 1,6-bisphosphate (R00756, EC 2.7.1.11). Catalysed by ATP-dependent phosphofructokinase / diphosphate-dependent phosphofructokinase: LTV02_00655.
* D-Fructose 1,6-bisphosphate <=> Glycerone phosphate + D-Glyceraldehyde 3-phosphate (R01068, EC 4.1.2.13). Catalysed by fructose-bisphosphate aldolase, class II: fbaA (LTV02_33225), LTV02_37070.
* D-Glyceraldehyde 3-phosphate <=> Glycerone phosphate (R01015, EC 5.3.1.1). Catalysed by triosephosphate isomerase (TIM): tpiA (LTV02_06955).
* D-Glyceraldehyde 3-phosphate <=> 3-Phospho-D-glyceroyl phosphate. D-Glyceraldehyde 3-phosphate + Orthophosphate + NAD+ <=> 3-Phospho-D-glyceroyl phosphate + NADH + H+ (R01061, EC 1.2.1.12). Catalysed by glyceraldehyde 3-phosphate dehydrogenase (phosphorylating): gap (LTV02_06945), LTV02_17795.
* D-Glyceraldehyde 3-phosphate + D-Fructose 6-phosphate <=> D-Erythrose 4-phosphate + D-Xylulose 5-phosphate. D-Fructose 6-phosphate + D-Glyceraldehyde 3-phosphate <=> D-Erythrose 4-phosphate + D-Xylulose 5-phosphate (R01067, EC 2.2.1.1). Catalysed by transketolase: tkt (LTV02_07525).
* D-Glyceraldehyde 3-phosphate + Sedoheptulose 7-phosphate <=> D-Xylulose 5-phosphate + D-Ribose 5-phosphate. Sedoheptulose 7-phosphate + D-Glyceraldehyde 3-phosphate <=> D-Ribose 5-phosphate + D-Xylulose 5-phosphate (R01641, EC 2.2.1.1). Catalysed by transketolase: tkt.
* D-Ribose 5-phosphate <=> 5-Phospho-alpha-D-ribose 1-diphosphate. ATP + D-Ribose 5-phosphate <=> AMP + 5-Phospho-alpha-D-ribose 1-diphosphate (R01049, EC 2.7.6.1). Catalysed by ribose-phosphate pyrophosphokinase: LTV02_22510.
* D-Ribose 5-phosphate <=> D-Ribulose 5-phosphate (R01056, EC 5.3.1.6). Catalysed by ribose 5-phosphate isomerase B: LTV02_03550, LTV02_38165.
* D-Glyceraldehyde 3-phosphate + Sedoheptulose 7-phosphate <=> D-Erythrose 4-phosphate + D-Fructose 6-phosphate. Sedoheptulose 7-phosphate + D-Glyceraldehyde 3-phosphate <=> D-Erythrose 4-phosphate + D-Fructose 6-phosphate (R08575, EC 2.2.1.2). Catalysed by transaldolase: tal (LTV02_07520).
* D-Fructose 6-phosphate <=> D-Fructose 1,6-bisphosphate. D-Fructose 1,6-bisphosphate + H2O <=> D-Fructose 6-phosphate + Orthophosphate (R00762, EC 3.1.3.11). Catalysed by fructose-1,6-bisphosphatase II: glpX (LTV02_21640); fructose-1,6-bisphosphatase I: LTV02_10505.
* D-Fructose 6-phosphate <=> D-Fructose 1,6-bisphosphate. Diphosphate + D-Fructose 6-phosphate <=> Orthophosphate + D-Fructose 1,6-bisphosphate (R00764, EC 2.7.1.90). Catalysed by ATP-dependent phosphofructokinase / diphosphate-dependent phosphofructokinase: LTV02_00655.
* L-2-Aminoadipate <=> 2-Oxoadipate. L-2-Aminoadipate + 2-Oxoglutarate <=> 2-Oxoadipate + L-Glutamate (R01939, EC 2.6.1.39). Catalysed by 2-aminoadipate transaminase: LTV02_25925.
* 2-Oxoadipate <=> Glutaryl-CoA. 2-Oxoadipate + CoA + NAD+ <=> Glutaryl-CoA + CO2 + NADH + H+ (R01933, EC 1.2.1.-). Catalysed by dihydrolipoyl dehydrogenase: lpdA.
* Glutaryl-CoA <=> Crotonoyl-CoA. Glutaryl-CoA + Electron-transferring flavoprotein <=> Crotonoyl-CoA + Reduced electron-transferring flavoprotein + CO2 (R02488, EC 1.3.8.6). Catalysed by glutaryl-CoA dehydrogenase: LTV02_21910.
* Indole <=> L-Tryptophan. L-Serine + Indole <=> L-Tryptophan + H2O (R00674, EC 4.2.1.20). Catalysed by tryptophan synthase alpha chain: trpA; tryptophan synthase beta chain: trpB.
* Urea <=> Urea-1-carboxylate. ATP + Urea + HCO3- <=> ADP + Orthophosphate + Urea-1-carboxylate (R00774, EC 6.3.4.6). Catalysed by urea/guanidine carboxylase: LTV02_23585.
* Urea-1-carboxylate <=> CO2. Urea-1-carboxylate + H2O <=> 2 CO2 + 2 Ammonia (R00005, EC 3.5.1.54). Catalysed by allophanate hydrolase: LTV02_09925, atzF (LTV02_23590).
* L-Arginine <=> L-Citrulline. L-Arginine + H2O <=> L-Citrulline + Ammonia (R00552, EC 3.5.3.6). Catalysed by arginine deiminase: arcA (LTV02_22840).
* L-Arginine <=> Agmatine. L-Arginine <=> Agmatine + CO2 (R00566, EC 4.1.1.19). Catalysed by arginine decarboxylase: LTV02_12650.
* Agmatine <=> N-Carbamoylputrescine. Agmatine + H2O <=> N-Carbamoylputrescine + Ammonia (R01416, EC 3.5.3.12). Catalysed by agmatine deiminase: LTV02_11830, LTV02_11875, LTV02_11890, LTV02_16960, LTV02_35595, LTV02_35600.
* Propanoyl-CoA <=> (S)-Methylmalonyl-CoA. ATP + Propanoyl-CoA + HCO3- <=> ADP + Orthophosphate + (S)-Methylmalonyl-CoA (R01859, EC 6.4.1.3). Catalysed by acetyl-CoA/propionyl-CoA/long-chain acyl-CoA carboxylase, biotin carboxylase, biotin carboxyl carrier protein: LTV02_25835; acetyl-CoA/propionyl-CoA carboxylase carboxyl transferase subunit: LTV02_18075; propionyl-CoA/long-chain acyl-CoA carboxylase carboxyl transferase subunit: LTV02_25860.
* Prephenate <=> 3-(4-Hydroxyphenyl)pyruvate. Prephenate + NAD+ <=> 3-(4-Hydroxyphenyl)pyruvate + CO2 + NADH + H+ (R01728, EC 1.3.1.12). Catalysed by prephenate dehydrogenase: LTV02_30450.
* Isocitrate <=> Oxalosuccinate. Isocitrate + NADP+ <=> Oxalosuccinate + NADPH + H+ (R01899, EC 1.1.1.42). Catalysed by isocitrate dehydrogenase: LTV02_26250.
* Oxalosuccinate <=> 2-Oxoglutarate. Oxalosuccinate <=> 2-Oxoglutarate + CO2 (R00268, EC 1.1.1.42). Catalysed by isocitrate dehydrogenase: LTV02_26250.
* (S)-Malate <=> Oxaloacetate. (S)-Malate + Quinone <=> Oxaloacetate + Hydroquinone (R00361, EC 1.1.5.4). Catalysed by malate dehydrogenase (quinone): mqo (LTV02_01850), mqo (LTV02_10435), mqo (LTV02_24165).
* (S)-Malate <=> Fumarate. (S)-Malate <=> Fumarate + H2O (R01082, EC 4.2.1.2). Catalysed by fumarate hydratase, class I: LTV02_13825; fumarate hydratase, class II: LTV02_21645.
* D-Glucose 1-phosphate <=> alpha-D-Glucose 6-phosphate (R00959, EC 5.4.2.2). Catalysed by phosphoglucomutase: pgm (LTV02_19385).
* alpha-D-Glucose 6-phosphate <=> beta-D-Glucose 6-phosphate (R02739, EC 5.3.1.9). Catalysed by glucose-6-phosphate isomerase: pgi (LTV02_23370).
* beta-D-Glucose 6-phosphate <=> D-Glucono-1,5-lactone 6-phosphate. beta-D-Glucose 6-phosphate + NADP+ <=> D-Glucono-1,5-lactone 6-phosphate + NADPH + H+ (R02736, EC 1.1.1.363, 1.1.1.49). Catalysed by glucose-6-phosphate 1-dehydrogenase: zwf (LTV02_07515).
* D-Glucono-1,5-lactone 6-phosphate <=> 6-Phospho-D-gluconate. D-Glucono-1,5-lactone 6-phosphate + H2O <=> 6-Phospho-D-gluconate (R02035, EC 3.1.1.31). Catalysed by 6-phosphogluconolactonase: pgl (LTV02_07505).
* 6-Phospho-D-gluconate <=> D-Ribulose 5-phosphate. 6-Phospho-D-gluconate + NADP+ <=> D-Ribulose 5-phosphate + CO2 + NADPH + H+ (R01528, EC 1.1.1.44). Catalysed by 6-phosphogluconate dehydrogenase: gndA (LTV02_17745), gnd (LTV02_32855).
* 6-Phospho-D-gluconate <=> D-Ribulose 5-phosphate. 6-Phospho-D-gluconate + NAD+ <=> D-Ribulose 5-phosphate + CO2 + NADH + H+ (R10221, EC 1.1.1.343). Catalysed by 6-phosphogluconate dehydrogenase: gndA, gnd.
* beta-D-Glucose 6-phosphate <=> D-Glucono-1,5-lactone 6-phosphate. beta-D-Glucose 6-phosphate + NAD+ <=> D-Glucono-1,5-lactone 6-phosphate + NADH + H+ (R10907, EC 1.1.1.363). Catalysed by glucose-6-phosphate 1-dehydrogenase: zwf.
* alpha-D-Glucose 6-phosphate <=> beta-D-Fructose 6-phosphate (R02740, EC 5.3.1.9). Catalysed by glucose-6-phosphate isomerase: pgi.
* alpha-D-Glucose 6-phosphate <=> D-Fructose 6-phosphate (R13199, EC 5.3.1.9). Catalysed by glucose-6-phosphate isomerase: pgi.
* D-Glucose 1-phosphate <=> D-Glucose 6-phosphate (R08639, EC 5.4.2.2). Catalysed by phosphoglucomutase: pgm.
* D-Glucose 6-phosphate <=> D-Glucose. ATP + D-Glucose <=> ADP + D-Glucose 6-phosphate (R00299, EC 2.7.1.2). Catalysed by glucokinase: LTV02_24750, LTV02_34375, LTV02_37085.
* D-Gluconic acid <=> 6-Phospho-D-gluconate. ATP + D-Gluconic acid <=> ADP + 6-Phospho-D-gluconate (R01737, EC 2.7.1.12). Catalysed by gluconokinase: LTV02_16710.
* D-Glucose 6-phosphate <=> D-Fructose 6-phosphate (R00771, EC 5.3.1.9). Catalysed by glucose-6-phosphate isomerase: pgi.
* D-Glucose 6-phosphate <=> 1D-myo-Inositol 3-phosphate (R07324, EC 5.5.1.4). Catalysed by myo-inositol-1-phosphate synthase: LTV02_32355.
* 1D-myo-Inositol 3-phosphate <=> myo-Inositol. 1D-myo-Inositol 3-phosphate + H2O <=> myo-Inositol + Orthophosphate (R01187, EC 3.1.3.25). Catalysed by myo-inositol-1(or 4)-monophosphatase: LTV02_04230, LTV02_04490, LTV02_06130, LTV02_35085.
* myo-Inositol <=> 2,4,6/3,5-Pentahydroxycyclohexanone. myo-Inositol + NAD+ <=> 2,4,6/3,5-Pentahydroxycyclohexanone + NADH + H+ (R01183, EC 1.1.1.18). Catalysed by myo-inositol 2-dehydrogenase / D-chiro-inositol 1-dehydrogenase: LTV02_15420.
* D-Glucose 6-phosphate <=> 2-Deoxy-scyllo-inosose. D-Glucose 6-phosphate <=> 2-Deoxy-scyllo-inosose + Orthophosphate (R08617, EC 4.2.3.124). Catalysed by 2-deoxy-scyllo-inosose synthase: LTV02_00425.
* 2-Deoxy-scyllo-inosose <=> 2-Deoxy-scyllo-inosamine. 2-Deoxy-scyllo-inosose + L-Glutamine <=> 2-Deoxy-scyllo-inosamine + 2-Oxoglutaramate (R08890, EC 2.6.1.100). Catalysed by L-glutamine:2-deoxy-scyllo-inosose/3-amino-2,3-dideoxy-scyllo-inosose aminotransferase: LTV02_00430.
* 3-Amino-2,3-dideoxy-scyllo-inosose <=> 2-Deoxystreptamine. 3-Amino-2,3-dideoxy-scyllo-inosose + L-Glutamine <=> 2-Deoxystreptamine + 2-Oxoglutaramate (R08891, EC 2.6.1.101). Catalysed by L-glutamine:2-deoxy-scyllo-inosose/3-amino-2,3-dideoxy-scyllo-inosose aminotransferase: LTV02_00430.
* Starch <=> D-Glucose 1-phosphate. Starch + Orthophosphate <=> Amylose + D-Glucose 1-phosphate (R02111, EC 2.4.1.1). Catalysed by glycogen phosphorylase: glgP (LTV02_36150).
* alpha,alpha-Trehalose <=> D-Glucose. alpha,alpha-Trehalose + H2O <=> 2 D-Glucose (R00010, EC 3.2.1.28). Catalysed by alpha,alpha-trehalase: LTV02_38910.
* alpha,alpha-Trehalose <=> D-Glucose. alpha,alpha-Trehalose + Orthophosphate <=> D-Glucose + beta-D-Glucose 1-phosphate (R02727, EC 2.4.1.64). Catalysed by alpha,alpha-trehalose phosphorylase: LTV02_16065.
* L-Homoserine <=> O-Succinyl-L-homoserine. Succinyl-CoA + L-Homoserine <=> CoA + O-Succinyl-L-homoserine (R01777, EC 2.3.1.46). Catalysed by homoserine O-acetyltransferase/O-succinyltransferase: LTV02_26285; homoserine O-succinyltransferase/O-acetyltransferase: LTV02_33945.
* O-Succinyl-L-homoserine <=> Succinate + L-Cystathionine. O-Succinyl-L-homoserine + L-Cysteine <=> L-Cystathionine + Succinate (R03260, EC 2.5.1.48). Catalysed by cystathionine gamma-synthase: LTV02_08800, LTV02_21905.
* Succinate <=> Succinyl-CoA. ATP + Succinate + CoA <=> ADP + Orthophosphate + Succinyl-CoA (R00405, EC 6.2.1.5). Catalysed by succinyl-CoA synthetase alpha subunit: sucD (LTV02_23325); succinyl-CoA synthetase beta subunit: sucC (LTV02_23330).
* Succinate <=> Fumarate. Quinone + Succinate <=> Hydroquinone + Fumarate (R02164, EC 1.3.5.1). Catalysed by succinate dehydrogenase flavoprotein subunit: LTV02_12310, sdhA (LTV02_26050), LTV02_32015; succinate dehydrogenase iron-sulfur subunit: LTV02_26055, LTV02_32010; succinate dehydrogenase cytochrome b subunit: sdhC (LTV02_26040); succinate dehydrogenase membrane anchor subunit: LTV02_26045.
* L-Threonine <=> 2-Oxobutanoate. L-Threonine <=> 2-Oxobutanoate + Ammonia (R00996, EC 4.3.1.19). Catalysed by threonine dehydratase: LTV02_04680, ilvA, LTV02_37975.
* beta-Citronellol <=> (R)-(+)-Citronellal. beta-Citronellol + NAD+ <=> (R)-(+)-Citronellal + NADH + H+ (R10125, EC 1.1.1.-). Catalysed by citronellol/citronellal dehydrogenase: LTV02_30585.
* Penicillin <=> Penicilloic acid. Penicillin + H2O <=> Penicilloic acid (R06363, EC 3.5.2.6). Catalysed by beta-lactamase class A: bla (LTV02_16370), LTV02_16380, bla (LTV02_35210).
* Fe-coproporphyrin III <=> Coproporphyrin III. Fe-coproporphyrin III + 2 H+ <=> Coproporphyrin III + Fe2+ (R11329, EC 4.99.1.9). Catalysed by protoporphyrin/coproporphyrin ferrochelatase: LTV02_08885.
* Aminofructose 6-phosphate <=> Iminoerythrose 4-phosphate. Aminofructose 6-phosphate + D-Ribose 5-phosphate <=> Iminoerythrose 4-phosphate + Sedoheptulose 7-phosphate (R06590, EC 2.2.1.1). Catalysed by transketolase: tkt.
* Cadaverine <=> 5-Aminopentanal. Cadaverine + H2O + Oxygen <=> 5-Aminopentanal + Ammonia + Hydrogen peroxide (R06740, EC 1.4.3.21). Catalysed by primary-amine oxidase: LTV02_08655.
* AMP <=> ADP. ATP + AMP <=> 2 ADP (R00127, EC 2.7.4.3). Catalysed by adenylate kinase: LTV02_26230, LTV02_27095.
* IMP <=> 1-(5'-Phosphoribosyl)-5-formamido-4-imidazolecarboxamide. IMP + H2O <=> 1-(5'-Phosphoribosyl)-5-formamido-4-imidazolecarboxamide (R01127, EC 3.5.4.10). Catalysed by phosphoribosylaminoimidazolecarboxamide formyltransferase / IMP cyclohydrolase: purH (LTV02_23300); IMP cyclohydrolase: LTV02_12840.
* IMP <=> Xanthosine 5'-phosphate. IMP + NAD+ + H2O <=> Xanthosine 5'-phosphate + NADH + H+ (R01130, EC 1.1.1.205). Catalysed by IMP dehydrogenase: guaB (LTV02_12245), LTV02_26400, guaB (LTV02_26405).
* Xanthosine 5'-phosphate <=> Xanthine. Xanthosine 5'-phosphate + Diphosphate <=> Xanthine + 5-Phospho-alpha-D-ribose 1-diphosphate (R02142, EC 2.4.2.8). Catalysed by hypoxanthine phosphoribosyltransferase: hpt (LTV02_29390).
* Xanthosine 5'-phosphate <=> Xanthosine. Xanthosine 5'-phosphate + H2O <=> Xanthosine + Orthophosphate (R02719, EC 3.1.3.5). Catalysed by 5'-nucleotidase: LTV02_16385; 5'-nucleotidase: LTV02_33365.
* Xanthosine <=> Xanthine. Xanthosine + H2O <=> Xanthine + D-Ribose (R02143, EC 3.2.2.1). Catalysed by purine nucleosidase: LTV02_09305.
* Xanthosine <=> Xanthine. Xanthosine + Orthophosphate <=> Xanthine + alpha-D-Ribose 1-phosphate (R02297, EC 2.4.2.1). Catalysed by purine-nucleoside phosphorylase: LTV02_25970; purine/pyrimidine-nucleoside phosphorylase: LTV02_06135.
* Sulfate <=> Adenylyl sulfate. ATP + Sulfate <=> Diphosphate + Adenylyl sulfate (R00529, EC 2.7.7.4). Catalysed by bifunctional enzyme CysN/CysC: cysC (LTV02_34155); sulfate adenylyltransferase subunit 1: LTV02_18740; sulfate adenylyltransferase subunit 2: LTV02_18735, cysD (LTV02_34150).
* L-Asparagine <=> L-Aspartate. ATP + L-Aspartate + L-Glutamine + H2O <=> AMP + Diphosphate + L-Asparagine + L-Glutamate (R00578, EC 6.3.5.4). Catalysed by asparagine synthase (glutamine-hydrolysing): asnB (LTV02_34080).
* Ethanol <=> Acetaldehyde. Ethanol + NADP+ <=> Acetaldehyde + NADPH + H+ (R00746, EC 1.1.1.2). Catalysed by alcohol dehydrogenase (NADP+): LTV02_24935.
* Ethanol <=> Acetaldehyde. Ethanol + NAD+ <=> Acetaldehyde + NADH + H+ (R00754, EC 1.1.1.1). Catalysed by alcohol dehydrogenase: LTV02_07670; alcohol dehydrogenase, propanol-preferring: LTV02_22035.
* 5-Phosphoribosylamine <=> 5-Phospho-alpha-D-ribose 1-diphosphate. 5-Phosphoribosylamine + Diphosphate + L-Glutamate <=> L-Glutamine + 5-Phospho-alpha-D-ribose 1-diphosphate + H2O (R01072, EC 2.4.2.14). Catalysed by amidophosphoribosyltransferase: purF (LTV02_28325).
* L-Leucine <=> 4-Methyl-2-oxopentanoate. L-Leucine + 2-Oxoglutarate <=> 4-Methyl-2-oxopentanoate + L-Glutamate (R01090, EC 2.6.1.42). Catalysed by branched-chain amino acid aminotransferase: LTV02_33935.
* Butanoyl-CoA <=> Crotonoyl-CoA. Butanoyl-CoA + FAD <=> FADH2 + Crotonoyl-CoA (R01175, EC 1.3.3.6, 1.3.8.7). Catalysed by acyl-CoA oxidase: LTV02_08245, LTV02_14385; acyl-CoA dehydrogenase: LTV02_09380, LTV02_14240, LTV02_19665, LTV02_22270, LTV02_22280, LTV02_29150, LTV02_33455, LTV02_33635, LTV02_37555, LTV02_37580.
* beta-D-Glucose <=> beta-D-Glucose 6-phosphate. ATP + beta-D-Glucose <=> ADP + beta-D-Glucose 6-phosphate (R01600, EC 2.7.1.2). Catalysed by glucokinase: LTV02_24750, LTV02_34375, LTV02_37085.
* beta-D-Glucose <=> beta-D-Glucose 6-phosphate. Polyphosphate + beta-D-Glucose <=> Polyphosphate + beta-D-Glucose 6-phosphate (R02187, EC 2.7.1.63). Catalysed by polyphosphate glucokinase: LTV02_04485.
* Apo-[acyl-carrier protein] <=> Acyl-carrier protein. CoA + Apo-[acyl-carrier protein] <=> Adenosine 3',5'-bisphosphate + Acyl-carrier protein (R01625, EC 2.7.8.7). Catalysed by holo-[acyl-carrier protein] synthase: LTV02_37325.
* alpha-D-Glucose <=> alpha-D-Glucose 6-phosphate. ATP + alpha-D-Glucose <=> ADP + alpha-D-Glucose 6-phosphate (R01786, EC 2.7.1.2). Catalysed by glucokinase: LTV02_24750, LTV02_34375, LTV02_37085.
* (S)-3-Hydroxybutanoyl-CoA <=> Acetoacetyl-CoA. (S)-3-Hydroxybutanoyl-CoA + NAD+ <=> Acetoacetyl-CoA + NADH + H+ (R01975, EC 1.1.1.35). Catalysed by 3-hydroxyacyl-CoA dehydrogenase / enoyl-CoA hydratase / 3-hydroxybutyryl-CoA epimerase: LTV02_30160, LTV02_37545.
* alpha-D-Glucose <=> alpha-D-Glucose 6-phosphate. Polyphosphate + alpha-D-Glucose <=> Polyphosphate + alpha-D-Glucose 6-phosphate (R02189, EC 2.7.1.63). Catalysed by polyphosphate glucokinase: LTV02_04485.
* N-Acetylornithine <=> N-Acetyl-L-glutamate 5-semialdehyde. N-Acetylornithine + 2-Oxoglutarate <=> N-Acetyl-L-glutamate 5-semialdehyde + L-Glutamate (R02283, EC 2.6.1.11). Catalysed by acetylornithine/N-succinyldiaminopimelate aminotransferase: LTV02_35715.
* Prunasin <=> Mandelonitrile. Prunasin + H2O <=> Mandelonitrile + D-Glucose (R02558, EC 3.2.1.21). Catalysed by beta-glucosidase: LTV02_15750; beta-glucosidase: LTV02_08315, LTV02_09595, LTV02_09600, LTV02_16320, LTV02_18220, LTV02_36735.
* Long-chain alcohol <=> Wax ester. Long-chain acyl-CoA + Long-chain alcohol <=> CoA + Wax ester (R13459, EC 2.3.1.75). Catalysed by wax synthase / diacylglycerol O-acyltransferase: LTV02_14560, LTV02_20535, LTV02_27715.
* Prunasin <=> Amygdalin. Prunasin + D-Glucose <=> Amygdalin + H2O (R02985, EC 3.2.1.21). Catalysed by beta-glucosidase: LTV02_15750; beta-glucosidase: LTV02_08315, LTV02_09595, LTV02_09600, LTV02_16320, LTV02_18220, LTV02_36735.
* (S)-3-Hydroxybutanoyl-CoA <=> Crotonoyl-CoA. (S)-3-Hydroxybutanoyl-CoA <=> Crotonoyl-CoA + H2O (R03026, EC 4.2.1.17). Catalysed by enoyl-CoA hydratase: LTV02_00115, LTV02_04645, LTV02_25515; 3-hydroxyacyl-CoA dehydrogenase / enoyl-CoA hydratase / 3-hydroxybutyryl-CoA epimerase: LTV02_30160, LTV02_37545.
* (S)-2-Methylbutanoyl-CoA <=> 2-Methylbut-2-enoyl-CoA. (S)-2-Methylbutanoyl-CoA + Acceptor <=> 2-Methylbut-2-enoyl-CoA + Reduced acceptor (R03172, EC 1.3.8.5, 1.3.8.7). Catalysed by acyl-CoA dehydrogenase: LTV02_09380, LTV02_14240, LTV02_19665, LTV02_22270, LTV02_22280, LTV02_29150, LTV02_33455, LTV02_33635, LTV02_37555, LTV02_37580; short-chain 2-methylacyl-CoA dehydrogenase: LTV02_23770.
* Links (S)-2-Methylbutanoyl-CoA and CoA. (S)-2-Methylbutanoyl-CoA + Enzyme N6-(dihydrolipoyl)lysine <=> CoA + [Dihydrolipoyllysine-residue (2-methylpropanoyl)transferase] S-(2-methylbutanoyl)dihydrolipoyllysine (R03174, EC 2.3.1.168). Catalysed by 2-oxoisovalerate dehydrogenase E2 component (dihydrolipoyl transacylase): LTV02_25645.
* 5-Phosphoribosylamine <=> 5'-Phosphoribosylglycinamide. ATP + 5-Phosphoribosylamine + Glycine <=> ADP + Orthophosphate + 5'-Phosphoribosylglycinamide (R04144, EC 6.3.4.13). Catalysed by phosphoribosylamine---glycine ligase: purD (LTV02_28490).
* 5'-Phosphoribosylglycinamide <=> 5'-Phosphoribosyl-N-formylglycinamide. 10-Formyltetrahydrofolate + 5'-Phosphoribosylglycinamide <=> Tetrahydrofolate + 5'-Phosphoribosyl-N-formylglycinamide (R04325, EC 2.1.2.2). Catalysed by phosphoribosylglycinamide formyltransferase 1: purN (LTV02_23305).
* 5'-Phosphoribosyl-N-formylglycinamide <=> 2-(Formamido)-N1-(5'-phosphoribosyl)acetamidine. ATP + 5'-Phosphoribosyl-N-formylglycinamide + L-Glutamine + H2O <=> ADP + Orthophosphate + 2-(Formamido)-N1-(5'-phosphoribosyl)acetamidine + L-Glutamate (R04463, EC 6.3.5.3). Catalysed by phosphoribosylformylglycinamidine synthase subunit PurS: purS (LTV02_28385); phosphoribosylformylglycinamidine synthase subunit PurQ / glutaminase: purQ; phosphoribosylformylglycinamidine synthase subunit PurL: purL (LTV02_28355).
* 2-(Formamido)-N1-(5'-phosphoribosyl)acetamidine <=> Aminoimidazole ribotide. ATP + 2-(Formamido)-N1-(5'-phosphoribosyl)acetamidine <=> ADP + Orthophosphate + Aminoimidazole ribotide (R04208, EC 6.3.3.1). Catalysed by phosphoribosylformylglycinamidine cyclo-ligase: purM (LTV02_28300).
* Aminoimidazole ribotide <=> 5-Carboxyamino-1-(5-phospho-D-ribosyl)imidazole. ATP + Aminoimidazole ribotide + HCO3- <=> ADP + Orthophosphate + 5-Carboxyamino-1-(5-phospho-D-ribosyl)imidazole (R07404, EC 6.3.4.18). Catalysed by 5-(carboxyamino)imidazole ribonucleotide synthase: LTV02_25765.
* 5-Carboxyamino-1-(5-phospho-D-ribosyl)imidazole <=> 1-(5-Phospho-D-ribosyl)-5-amino-4-imidazolecarboxylate (R07405, EC 5.4.99.18). Catalysed by 5-(carboxyamino)imidazole ribonucleotide mutase: purE (LTV02_25760).
* 1-(5-Phospho-D-ribosyl)-5-amino-4-imidazolecarboxylate <=> 1-(5'-Phosphoribosyl)-5-amino-4-(N-succinocarboxamide)-imidazole. ATP + 1-(5-Phospho-D-ribosyl)-5-amino-4-imidazolecarboxylate + L-Aspartate <=> ADP + Orthophosphate + 1-(5'-Phosphoribosyl)-5-amino-4-(N-succinocarboxamide)-imidazole (R04591, EC 6.3.2.6). Catalysed by phosphoribosylaminoimidazole-succinocarboxamide synthase: LTV02_38070.
* 1-(5'-Phosphoribosyl)-5-amino-4-(N-succinocarboxamide)-imidazole <=> 1-(5'-Phosphoribosyl)-5-amino-4-imidazolecarboxamide. 1-(5'-Phosphoribosyl)-5-amino-4-(N-succinocarboxamide)-imidazole <=> Fumarate + 1-(5'-Phosphoribosyl)-5-amino-4-imidazolecarboxamide (R04559, EC 4.3.2.2). Catalysed by adenylosuccinate lyase: purB (LTV02_28470).
* 1-(5'-Phosphoribosyl)-5-amino-4-imidazolecarboxamide <=> 1-(5'-Phosphoribosyl)-5-formamido-4-imidazolecarboxamide. 10-Formyltetrahydrofolate + 1-(5'-Phosphoribosyl)-5-amino-4-imidazolecarboxamide <=> Tetrahydrofolate + 1-(5'-Phosphoribosyl)-5-formamido-4-imidazolecarboxamide (R04560, EC 2.1.2.3). Catalysed by phosphoribosylaminoimidazolecarboxamide formyltransferase / IMP cyclohydrolase: purH.
* (2S,3S)-3-Hydroxy-2-methylbutanoyl-CoA <=> 2-Methylacetoacetyl-CoA. (2S,3S)-3-Hydroxy-2-methylbutanoyl-CoA + NAD+ <=> 2-Methylacetoacetyl-CoA + NADH + H+ (R04203, EC 1.1.1.35). Catalysed by 3-hydroxyacyl-CoA dehydrogenase / enoyl-CoA hydratase / 3-hydroxybutyryl-CoA epimerase: LTV02_30160, LTV02_37545.
* (2S,3S)-3-Hydroxy-2-methylbutanoyl-CoA <=> 2-Methylbut-2-enoyl-CoA. (2S,3S)-3-Hydroxy-2-methylbutanoyl-CoA <=> 2-Methylbut-2-enoyl-CoA + H2O (R04204, EC 4.2.1.17). Catalysed by enoyl-CoA hydratase: LTV02_00115, LTV02_04645, LTV02_25515; 3-hydroxyacyl-CoA dehydrogenase / enoyl-CoA hydratase / 3-hydroxybutyryl-CoA epimerase: LTV02_30160, LTV02_37545.
* 2-Octaprenyl-6-methoxy-1,4-benzoquinone <=> 2-Octaprenyl-3-methyl-6-methoxy-1,4-benzoquinone. 2-Octaprenyl-6-methoxy-1,4-benzoquinone + S-Adenosyl-L-methionine <=> 2-Octaprenyl-3-methyl-6-methoxy-1,4-benzoquinone + S-Adenosyl-L-homocysteine (R04990). Catalysed by demethylmenaquinone methyltransferase / 2-methoxy-6-polyprenyl-1,4-benzoquinol methylase: LTV02_24380.
* 27-O-Demethyl-25-O-desacetylrifamycin SV <=> 27-O-Demethylrifamycin SV. Acetyl-CoA + 27-O-Demethyl-25-O-desacetylrifamycin SV <=> CoA + 27-O-Demethylrifamycin SV (R06997). Catalysed by acetyltransferase: LTV02_19960, LTV02_33535.
* dTDP-6-deoxy-beta-L-talose <=> dTDP-L-rhamnose (R10279, EC 5.1.3.25). Catalysed by dTDP-L-rhamnose 4-epimerase: LTV02_26660, LTV02_35975.
* Very-long-chain acyl-CoA <=> Very-long-chain alpha-carboxyacyl-CoA. ATP + Very-long-chain acyl-CoA + HCO3- <=> ADP + Orthophosphate + Very-long-chain alpha-carboxyacyl-CoA (R13256, EC 6.4.1.-). Catalysed by acetyl-CoA/propionyl-CoA/long-chain acyl-CoA carboxylase, biotin carboxylase, biotin carboxyl carrier protein: LTV02_25835; long-chain acyl-CoA carboxylase carboxyl transferase subunit: LTV02_30765; propionyl-CoA/long-chain acyl-CoA carboxylase carboxyl transferase subunit: LTV02_25860.
* Bilirubin <=> Biliverdin. Bilirubin + Oxidised coenzyme F420-(gamma-Glu)n <=> Biliverdin + Reduced coenzyme F420-(gamma-Glu)n (R12481, EC 1.3.98.-). Catalysed by F420H(2)-dependent biliverdin reductase: LTV02_13335.
* Links Very-long-chain (3R)-3-hydroxyacyl-[acyl-carrier protein] and Very-long-chain 3-oxoacyl-[acyl-carrier protein]. Very-long-chain (3R)-3-hydroxyacyl-[acyl-carrier protein] + NADP+ <=> Very-long-chain 3-oxoacyl-[acyl-carrier protein] + NADPH + H+ (R13263, EC 1.1.1.-). Catalysed by meromycolic acid 3-oxoacyl-[acyl-carrier protein] reductase: fabG.
* Links Very-long-chain acyl-[acyl-carrier protein] and Very-long-chain trans-2-enoyl-[acyl-carrier protein]. Very-long-chain acyl-[acyl-carrier protein] + NAD+ <=> Very-long-chain trans-2-enoyl-[acyl-carrier protein] + NADH + H+ (R13265, EC 1.3.1.118). Catalysed by meromycolic acid enoyl-[acyl-carrier protein] reductase: fabI.
* Meromycolic acid <=> Meromycoloyl-[acp Pks13]. ATP + Meromycolic acid + Acyl-carrier protein <=> AMP + Diphosphate + Meromycoloyl-[acp Pks13] (R13274, EC 6.2.1.-). Catalysed by fatty acyl-AMP ligase FadD32: LTV02_30775, LTV02_36515.
* Trehalose monomycolate <=> Trehalose dimycolate + alpha,alpha-Trehalose. 2 Trehalose monomycolate <=> alpha,alpha-Trehalose + Trehalose dimycolate (R13277, EC 2.3.1.122). Catalysed by diacylglycerol O-acyltransferase / trehalose O-mycolyltransferase / mycolyltransferase Ag85: LTV02_23540, LTV02_27470, LTV02_30795, LTV02_30805, LTV02_30810, LTV02_30830, LTV02_30835, LTV02_30840, LTV02_32165, LTV02_33595.
* UDP-glucose <=> D-Glucose 1-phosphate. UTP + D-Glucose 1-phosphate <=> Diphosphate + UDP-glucose (R00289, EC 2.7.7.9). Catalysed by UTP--glucose-1-phosphate uridylyltransferase: LTV02_23145, LTV02_34620.
* UDP-glucose <=> Amylose. UDP-glucose + Amylose <=> UDP + Amylose (R00292, EC 2.4.1.11). Catalysed by glycogen synthase: LTV02_00200.
* Sucrose <=> D-Fructose. Sucrose + H2O <=> D-Fructose + D-Glucose (R00801, EC 3.2.1.20). Catalysed by alpha-glucosidase: LTV02_38035.
* UDP-glucose <=> alpha,alpha'-Trehalose 6-phosphate. UDP-glucose + alpha-D-Glucose 6-phosphate <=> UDP + alpha,alpha'-Trehalose 6-phosphate (R02737, EC 2.4.1.15). Catalysed by trehalose 6-phosphate synthase: LTV02_28535.
* (S)-3-Methyl-2-oxopentanoic acid + Enzyme N6-(lipoyl)lysine <=> [Dihydrolipoyllysine-residue (2-methylpropanoyl)transferase] S-(2-methylbutanoyl)dihydrolipoyllysine + CO2 (R04225, EC 1.2.4.4). Catalysed by 2-oxoisovalerate dehydrogenase E1 component subunit alpha: pdhA (LTV02_25635); 2-oxoisovalerate dehydrogenase E1 component subunit beta: LTV02_25640; 2-oxoisovalerate dehydrogenase E1 component: LTV02_07310.
* Prephytoene diphosphate <=> all-trans-Phytoene + Diphosphate (R07270, EC 2.5.1.32). Catalysed by 15-cis-phytoene synthase: LTV02_34405.
* Enzyme N6-(dihydrolipoyl)lysine + NAD+ <=> Enzyme N6-(lipoyl)lysine + NADH + H+ (R07618, EC 1.8.1.4). Catalysed by dihydrolipoyl dehydrogenase: lpdA.
* Long-chain acyl-[acyl-carrier protein] + NAD+ <=> Long-chain trans-2-enoyl-[acyl-carrier protein] + NADH + H+ (R13261, EC 1.3.1.118). Catalysed by meromycolic acid enoyl-[acyl-carrier protein] reductase: fabI.

## Other genes on the map
* LTV02_38510: pyruvate, phosphate dikinase [K01006; EC 2.7.9.1]
* LTV02_04610: ketoacyl-ACP synthase III [K11608; EC 2.3.1.301]
* LTV02_33155: beta-ketoacyl-ACP synthase 3 [K11608; EC 2.3.1.301]
* LTV02_33715: ketoacyl-ACP synthase III [K11608; EC 2.3.1.301]
* LTV02_11835: hydrolase [K12251; EC 3.5.1.53]
* LTV02_11865: hydrolase [K12251; EC 3.5.1.53]
* LTV02_16955: hydrolase [K12251; EC 3.5.1.53]
* pks13 (LTV02_30770): polyketide synthase Pks13 [K12437]
* LTV02_00400: DUF1702 family protein [K21160]

## Modules complete in this genome
* Valine/isoleucine biosynthesis, pyruvate => valine / 2-oxobutanoate => isoleucine (M00019)
* C10-C20 isoprenoid biosynthesis, bacteria (M00364)
* C10-C20 isoprenoid biosynthesis, archaea (M00365)
* Histidine biosynthesis, PRPP => histidine (M00026)
* Glyoxylate cycle (M00012)
* Pantothenate biosynthesis, valine/L-aspartate => pantothenate (M00119)
* Threonine biosynthesis, aspartate => homoserine => threonine (M00018)
* Heme biosynthesis, plants and bacteria, glutamate => heme (M00121)
* C5 isoprenoid biosynthesis, non-mevalonate pathway (M00096)
* Lycopene biosynthesis, geranylgeranyl-PP => lycopene (M00097)
* Type II polyketide backbone biosynthesis, acyl-CoA + malonyl-CoA => polyketide (M00778)
* Leucine biosynthesis, 2-oxoisovalerate => 2-oxoisocaproate (M00432)
* Siroheme biosynthesis, glutamyl-tRNA => siroheme (M00846)
* dTDP-L-Rha biosynthesis, Glc-1P => dTDP-L-Rha (M00793)
* Ornithine-ammonia cycle (M00978)

## Related pathways
* Glycolysis / Gluconeogenesis; Citrate cycle (TCA cycle); Pentose phosphate pathway; Ascorbate and aldarate metabolism; Cutin, suberine and wax biosynthesis; Mycolic acid biosynthesis; Steroid biosynthesis; Ubiquinone and other terpenoid-quinone biosynthesis; Arginine biosynthesis; Purine metabolism; Alanine, aspartate and glutamate metabolism; Tetracycline biosynthesis; Glycine, serine and threonine metabolism; Monobactam biosynthesis; Cysteine and methionine metabolism; Valine, leucine and isoleucine degradation; Valine, leucine and isoleucine biosynthesis; Lysine biosynthesis; Prodigiosin biosynthesis; Histidine metabolism; Tryptophan metabolism; Phenylalanine, tyrosine and tryptophan biosynthesis; Novobiocin biosynthesis; Phosphonate and phosphinate metabolism; Cyanoamino acid metabolism; Starch and sucrose metabolism; Streptomycin biosynthesis; Polyketide sugar unit biosynthesis; Neomycin, kanamycin and gentamicin biosynthesis; Acarbose and validamycin biosynthesis; Glycerolipid metabolism; Glycerophospholipid metabolism; alpha-Linolenic acid metabolism; Glyoxylate and dicarboxylate metabolism; Butanoate metabolism; Riboflavin metabolism; Pantothenate and CoA biosynthesis; Porphyrin metabolism; Terpenoid backbone biosynthesis; Carotenoid biosynthesis; Sesquiterpenoid and triterpenoid biosynthesis; Biosynthesis of various alkaloids; Biosynthesis of various other secondary metabolites; Biosynthesis of various antibiotics; Biosynthesis of various plant secondary metabolites; Biosynthesis of ansamycins; Type I polyketide structures; Biosynthesis of siderophore group nonribosomal peptides; Biosynthesis of vancomycin group antibiotics; Biosynthesis of type II polyketide backbone; Biosynthesis of type II polyketide products; Biosynthesis of enediyne antibiotics
